Mycolic acid biosynthesis - Yersinia pseudotuberculosis PB1/+ (serotype 1B)
KEGG pathway ypb00074
Organism: Yersinia pseudotuberculosis PB1/+ (serotype 1B) (Prokaryotes > Bacteria > Enterobacteria > Yersinia)
Genes are placed on KEGG's reference pathway by orthology. The organism may not use every step.
Class: Metabolism > Lipid metabolism

[Reactions]
Malonyl-CoA + Acyl-carrier protein => Malonyl-[acyl-carrier protein]. Malonyl-CoA + Acyl-carrier protein <=> CoA + Malonyl-[acyl-carrier protein] (R01626, EC 2.3.1.39). Catalysed by [acyl-carrier-protein] S-malonyltransferase: YPTS_1588, YPTS_2560.
Apo-[acyl-carrier protein] => Acyl-carrier protein. CoA + Apo-[acyl-carrier protein] <=> Adenosine 3',5'-bisphosphate + Acyl-carrier protein (R01625, EC 2.7.8.7). Catalysed by holo-[acyl-carrier protein] synthase: YPTS_2997; enterobactin synthetase component D / holo-[acyl-carrier protein] synthase: YPTS_1725.

[Other genes on the map]
YPTS_2558: acyl carrier protein [K02078]
